Alanine, aspartate and glutamate metabolism in Nitrosococcus watsonii C-113
Subsystem of KBase model GCF_000143085.1, a genome-scale metabolic model of Nitrosococcus watsonii C-113. It holds 16 reactions and 24 genes.
The model file names no subsystems; reactions are grouped by the subsystem or pathway that their identifiers have in BiGG, VMH, KEGG or MetaCyc, so a group may be only a fragment of its pathway.

reaction | equation | compartment | EC | gene rule | PMID
rxn00509_c0: Succinate-semialdehyde:NADP+ oxidoreductase | H2O + NADP + 4-Oxobutanoate -> NADPH + Succinate + 2 H+ | cytosol | 1.2.1.16, 1.2.1.79 | NWAT_RS15725 | -
rxn00262_c0: L-Aspartic acid:oxygen oxidoreductase (deaminating) | H2O + O2 + L-Aspartate -> NH3 + H2O2 + Oxaloacetate | cytosol | 1.4.3.16, 1.4.3.2 | NWAT_RS03265 | -
rxn00260_c0: L-Aspartate:2-oxoglutarate aminotransferase | 2-Oxoglutarate + L-Aspartate <-> L-Glutamate + Oxaloacetate | cytosol | 2.6.1.1 | NWAT_RS09205 and NWAT_RS03695 | -
rxn00555_c0: L-glutamine:D-fructose-6-phosphate isomerase (deaminating) | L-Glutamine + D-fructose-6-phosphate <-> L-Glutamate + D-Glucosamine phosphate | cytosol | 2.6.1.16 | NWAT_RS15180 | -
rxn00503_c0: (S)-1-pyrroline-5-carboxylate:NAD+ oxidoreductase | 2 H2O + NAD + 1-Pyrroline-5-carboxylate <-> NADH + L-Glutamate + H+ | cytosol | 1.5.1.12 | NWAT_RS06995 | -
rxn00182_c0: L-Glutamate:NAD+ oxidoreductase (deaminating) | H2O + NAD + L-Glutamate <-> NADH + NH3 + 2-Oxoglutarate + H+ | cytosol | 1.4.1.2, 1.4.1.3, 1.4.1.4 | NWAT_RS14700 or NWAT_RS05180 | -
rxn00184_c0: L-Glutamate:NADP+ oxidoreductase (deaminating) | H2O + NADP + L-Glutamate <-> NADPH + NH3 + 2-Oxoglutarate + H+ | cytosol | 1.4.1.3, 1.4.1.4 | NWAT_RS05180 and NWAT_RS11015 | -
rxn00085_c0: L-Glutamate:NADP+ oxidoreductase (transaminating) | NADP + 2 L-Glutamate <-> NADPH + 2-Oxoglutarate + L-Glutamine + H+ | cytosol | 1.4.1.13 | NWAT_RS07620 and NWAT_RS07540 and NWAT_RS07535 and NWAT_RS14370 | -
rxn00416_c0: L-aspartate:L-glutamine amido-ligase (AMP-forming) | H2O + ATP + L-Aspartate + L-Glutamine -> PPi + AMP + L-Glutamate + 2 H+ + L-Asparagine | cytosol | 6.3.5.4 | NWAT_RS03210 and NWAT_RS11435 and NWAT_RS08630 and NWAT_RS12345 | -
rxn00187_c0: L-Glutamate:ammonia ligase (ADP-forming) | ATP + NH3 + L-Glutamate -> ADP + Phosphate + L-Glutamine + H+ | cytosol | 6.3.1.2 | NWAT_RS02285 | -
rxn00189_c0: L-Glutamine amidohydrolase | H2O + L-Glutamine -> NH3 + L-Glutamate | cytosol | 3.5.1.2, 3.5.1.38, 6.3.5.4 | NWAT_RS04895 | -
rxn00272_c0: L-Alanine:glyoxylate aminotransferase | L-Alanine + Glyoxalate <-> Pyruvate + Glycine | cytosol | 2.6.1.44 | NWAT_RS04730 | -
rxn00278_c0: L-Alanine:NAD+ oxidoreductase (deaminating) | H2O + NAD + L-Alanine <-> NADH + NH3 + Pyruvate + H+ | cytosol | 1.4.1.1 | NWAT_RS13405 | -
rxn00508_c0: Succinate-semialdehyde:NAD+ oxidoreductase | H2O + NAD + 4-Oxobutanoate -> NADH + Succinate + 2 H+ | cytosol | 1.2.1.16, 1.2.1.24 | NWAT_RS13230 and NWAT_RS15725 | -
rxn01434_c0: L-Citrulline:L-aspartate ligase (AMP-forming) | ATP + L-Aspartate + Citrulline <-> PPi + AMP + 2 H+ + L-Argininosuccinate | cytosol | 6.3.4.5 | NWAT_RS04835 | -
rxn00802_c0: 2-(Nomega-L-arginino)succinate arginine-lyase (fumarate-forming) | L-Argininosuccinate <-> L-Arginine + Fumarate | cytosol | 4.3.2.1 | NWAT_RS12640 | -

Genes: NWAT_RS15725, NWAT_RS03265, NWAT_RS03210, NWAT_RS11435, NWAT_RS08630, NWAT_RS12345, NWAT_RS12640, NWAT_RS04730, NWAT_RS15180, NWAT_RS06995, NWAT_RS14700, NWAT_RS05180, NWAT_RS13230, NWAT_RS02285, NWAT_RS04895, NWAT_RS11015, NWAT_RS13405, NWAT_RS09205, NWAT_RS03695, NWAT_RS04835, NWAT_RS07620, NWAT_RS07540, NWAT_RS07535, NWAT_RS14370